L-threonine biosynthesis in an organism or community that the file does not name
Subsystem of SGB_006 (petemeng/metagenomics-best-practices), a genome-scale metabolic model of an organism or community that the file does not name. It holds 3 reactions and 2 genes.

1. ATP:L-homoserine O-phosphotransferase, EC 2.7.1.39
   ATP + L-Homoserine -> H+ + ADP + O-Phospho-L-homoserine  (cytosol)
   Genes: SGB_006__k141_14379_5

2. O-phospho-L-homoserine phosphate-lyase (adding water;L-threonine-forming), EC 4.2.3.1
   H2O + O-Phospho-L-homoserine <-> Phosphate + L-Threonine  (cytosol)
   Genes: SGB_006__k141_14379_4

3. O-Phospho-4-hydroxy-L-threonine phospho-lyase (adding water), EC 4.2.3.1
   H2O + 4-(Phosphonooxy)-threonine <-> Phosphate + 4-Hydroxy-L-threonine  (cytosol)
   Genes: SGB_006__k141_14379_4